Metabolic pathways - Pseudophryne corroboree (corroboree frog) (part 5 of 7)
KEGG pathway pcob01100
Organism: Pseudophryne corroboree (corroboree frog) (Eukaryotes > Animals > Amphibians > Anura)
Genes are placed on KEGG's reference pathway by orthology. The organism may not use every step.

## Further reactions
- Glycine <=> L-2-Amino-3-oxobutanoic acid. Acetyl-CoA + Glycine <=> CoA + L-2-Amino-3-oxobutanoic acid (R00371, EC 2.3.1.29). Catalysed by glycine C-acetyltransferase: GCAT (134958142).
- L-Threonine <=> L-2-Amino-3-oxobutanoic acid. L-Threonine + NAD+ <=> L-2-Amino-3-oxobutanoic acid + NADH + H+ (R01465, EC 1.1.1.103). Catalysed by threonine 3-dehydrogenase: 134908879.
- Acetate <=> Acetyl adenylate. ATP + Acetate <=> Diphosphate + Acetyl adenylate (R00316, EC 6.2.1.1). Catalysed by acetyl-CoA synthetase: ACSS1, 134928127, ACSS2.
- Acetyl adenylate <=> Acetyl-CoA. Acetyl adenylate + CoA <=> AMP + Acetyl-CoA (R00236, EC 6.2.1.1). Catalysed by acetyl-CoA synthetase: ACSS1, 134928127, ACSS2.
- Acetaldehyde <=> Acetate. Acetaldehyde + NAD+ + H2O <=> Acetate + NADH + H+ (R00710, EC 1.2.1.3). Catalysed by aldehyde dehydrogenase (NAD+): ALDH16A1, ALDH2; aldehyde dehydrogenase family 9 member A1: ALDH9A1; aldehyde dehydrogenase family 7 member A1: ALDH7A1.
- Acetyl phosphate <=> Acetate. Acetyl phosphate + H2O <=> Acetate + Orthophosphate (R00317, EC 3.6.1.7). Catalysed by acylphosphatase: ACYP2 (134910528).
- Pyruvate <=> Acetyl-CoA. Pyruvate + CoA + NAD+ <=> Acetyl-CoA + CO2 + NADH + H+ (R00209, EC 1.2.1.104). Catalysed by pyruvate dehydrogenase E1 component subunit alpha: PDHA1 (135049821); pyruvate dehydrogenase E1 component subunit beta: PDHB (134958339); dihydrolipoyl dehydrogenase: DLD; pyruvate dehydrogenase E2 component (dihydrolipoyllysine-residue acetyltransferase): DLAT (134966473).
- Pyruvate <=> (S)-Lactate. (S)-Lactate + NAD+ <=> Pyruvate + NADH + H+ (R00703, EC 1.1.1.27). Catalysed by L-lactate dehydrogenase: LDHB (134933335), 134970342.
- Pyruvate <=> L-Cysteine. L-Cysteine + H2O <=> Hydrogen sulfide + Pyruvate + Ammonia (R00782, EC 4.4.1.13). Catalysed by kynurenine---oxoglutarate transaminase / cysteine-S-conjugate beta-lyase / glutamine---phenylpyruvate transaminase: KYAT1.
- L-Cystine <=> Thiocysteine. L-Cystine + H2O <=> Pyruvate + Ammonia + Thiocysteine (R02408, EC 4.4.1.13). Catalysed by kynurenine---oxoglutarate transaminase / cysteine-S-conjugate beta-lyase / glutamine---phenylpyruvate transaminase: KYAT1.
- L-Cysteate <=> 3-Sulfopyruvate. L-Cysteate + 2-Oxoglutarate <=> 3-Sulfopyruvate + L-Glutamate (R02433, EC 2.6.1.1). Catalysed by aspartate aminotransferase, mitochondrial: GOT2.
- Pyruvate <=> Mercaptopyruvate. Mercaptopyruvate + Thioredoxin <=> Hydrogen sulfide + Pyruvate + Thioredoxin disulfide (R03105, EC 2.8.1.2). Catalysed by thiosulfate/3-mercaptopyruvate sulfurtransferase: MPST (134958216).
- Mercaptopyruvate <=> L-Cysteine. L-Cysteine + 2-Oxoglutarate <=> Mercaptopyruvate + L-Glutamate (R00895, EC 2.6.1.3). Catalysed by cysteine transaminase: CISD1 (135058114).
- 3-Sulfinylpyruvate <=> 3-Sulfino-L-alanine. 3-Sulfino-L-alanine + 2-Oxoglutarate <=> 3-Sulfinylpyruvate + L-Glutamate (R02619, EC 2.6.1.1). Catalysed by aspartate aminotransferase, mitochondrial: GOT2.
- 3-Sulfino-L-alanine <=> Hypotaurine. 3-Sulfino-L-alanine <=> Hypotaurine + CO2 (R02466, EC 4.1.1.15). Catalysed by glutamate decarboxylase: GAD2, GAD1.
- Taurine <=> L-Cysteate. L-Cysteate <=> Taurine + CO2 (R01682, EC 4.1.1.15). Catalysed by glutamate decarboxylase: GAD2, GAD1.
- Mercaptopyruvate <=> L-Cysteine. L-Cysteine + 2-Oxoglutarate <=> Mercaptopyruvate + Glutamate (R00896, EC 2.6.1.1). Catalysed by aspartate aminotransferase, mitochondrial: GOT2.
- Phosphoenolpyruvate <=> Pyruvate. Nucleoside triphosphate + Pyruvate <=> NDP + Phosphoenolpyruvate (R02320, EC 2.7.1.40). Catalysed by pyruvate kinase: PKM.
- 2-Oxoglutarate <=> Succinyl-CoA. 2-Oxoglutarate + CoA + NAD+ <=> Succinyl-CoA + CO2 + NADH + H+ (R08549, EC 1.2.1.105). Catalysed by 2-oxoglutarate dehydrogenase E1 component: OGDH, OGDHL; dihydrolipoyl dehydrogenase: DLD; 2-oxoglutarate dehydrogenase E2 component (dihydrolipoamide succinyltransferase): DLST.
- D-Glutamate <=> D-Glutamine. D-Glutamine + H2O <=> D-Glutamate + Ammonia (R01579, EC 3.5.1.2). Catalysed by glutaminase: 134945051.
- D-Glutamate <=> 5-Oxo-D-proline. D-Glutamate <=> 5-Oxo-D-proline + H2O (R01583, EC 4.2.1.48). Catalysed by D-glutamate cyclase: DGLUCY (134981276).
- trans,trans-Farnesyl diphosphate <=> Squalene. 2 trans,trans-Farnesyl diphosphate + NADPH + H+ <=> Squalene + 2 Diphosphate + NADP+ (R06223, EC 2.5.1.21). Catalysed by farnesyl-diphosphate farnesyltransferase: FDFT1.
- Desmosterol <=> Cholesterol. Cholesterol + NADP+ <=> Desmosterol + H+ + NADPH (R01457, EC 1.3.1.72). Catalysed by Delta24-sterol reductase: DHCR24.
- 7-Dehydrodesmosterol <=> 7-Dehydrocholesterol. 7-Dehydrodesmosterol + NADPH + H+ <=> 7-Dehydrocholesterol + NADP+ (R07507, EC 1.3.1.72). Catalysed by Delta24-sterol reductase: DHCR24.
- Lathosterol <=> 5alpha-Cholesta-7,24-dien-3beta-ol. Lathosterol + NADP+ <=> 5alpha-Cholesta-7,24-dien-3beta-ol + NADPH + H+ (R05703, EC 1.3.1.72). Catalysed by Delta24-sterol reductase: DHCR24.
- 2-Methylpropanoyl-CoA <=> 2-Methylprop-2-enoyl-CoA. 2-Methylpropanoyl-CoA + Acceptor <=> 2-Methylprop-2-enoyl-CoA + Reduced acceptor (R02661, EC 1.3.8.1, 1.3.8.7). Catalysed by butyryl-CoA dehydrogenase: ACADS; acyl-CoA dehydrogenase: ACADM.
- 2-Methylprop-2-enoyl-CoA <=> (S)-3-Hydroxyisobutyryl-CoA. 2-Methylprop-2-enoyl-CoA + H2O <=> (S)-3-Hydroxyisobutyryl-CoA (R04224, EC 4.2.1.17). Catalysed by enoyl-CoA hydratase: ECHS1; enoyl-CoA hydratase / 3-hydroxyacyl-CoA dehydrogenase / 3,2-trans-enoyl-CoA isomerase: EHHADH; enoyl-CoA hydratase / long-chain 3-hydroxyacyl-CoA dehydrogenase: HADHA.
- (S)-3-Hydroxyisobutyryl-CoA <=> (S)-3-Hydroxyisobutyrate. (S)-3-Hydroxyisobutyryl-CoA + H2O <=> CoA + (S)-3-Hydroxyisobutyrate (R05064, EC 3.1.2.4). Catalysed by 3-hydroxyisobutyryl-CoA hydrolase: HIBCH.
- (S)-3-Hydroxyisobutyrate <=> (S)-Methylmalonate semialdehyde. (S)-3-Hydroxyisobutyrate + NAD+ <=> (S)-Methylmalonate semialdehyde + NADH + H+ (R05066, EC 1.1.1.31). Catalysed by 3-hydroxyisobutyrate dehydrogenase: HIBADH (134927482).
- (S)-Methylmalonate semialdehyde <=> Propanoyl-CoA. (S)-Methylmalonate semialdehyde + CoA + NAD+ <=> Propanoyl-CoA + CO2 + NADH + H+ (R00935, EC 1.2.1.27). Catalysed by malonate-semialdehyde dehydrogenase (acetylating) / methylmalonate-semialdehyde dehydrogenase: ALDH6A1.
- (S)-Methylmalonate semialdehyde <=> Methylmalonate. (S)-Methylmalonate semialdehyde + NAD+ + H2O <=> Methylmalonate + NADH + H+ (R03869, EC 1.2.1.3). Catalysed by aldehyde dehydrogenase (NAD+): ALDH16A1, ALDH2; aldehyde dehydrogenase family 9 member A1: ALDH9A1; aldehyde dehydrogenase family 7 member A1: ALDH7A1.
- (S)-Methylmalonate semialdehyde <=> Methylmalonate. Methylmalonate + Hydrogen peroxide <=> (S)-Methylmalonate semialdehyde + Oxygen + H2O (R03871, EC 1.2.3.1). Catalysed by aldehyde oxidase: 134944339.
- (S)-Methylmalonate semialdehyde <=> L-3-Aminoisobutanoate. L-3-Aminoisobutanoate + 2-Oxoglutarate <=> (S)-Methylmalonate semialdehyde + L-Glutamate (R04188, EC 2.6.1.22). Catalysed by 4-aminobutyrate aminotransferase / (S)-3-amino-2-methylpropionate transaminase: ABAT.
- 2-Methylpropanoyl-CoA <=> [Dihydrolipoyllysine-residue (2-methylpropanoyl)transferase] S-(2-methylpropanoyl)dihydrolipoyllysine. 2-Methylpropanoyl-CoA + Enzyme N6-(dihydrolipoyl)lysine <=> CoA + [Dihydrolipoyllysine-residue (2-methylpropanoyl)transferase] S-(2-methylpropanoyl)dihydrolipoyllysine (R02662, EC 2.3.1.168). Catalysed by 2-oxoisovalerate dehydrogenase E2 component (dihydrolipoyl transacylase): DBT.
- (9Z,12Z,15Z)-Octadecatrienoic acid <=> Phosphatidylcholine. Phosphatidylcholine + H2O <=> 1-Acyl-sn-glycero-3-phosphocholine + (9Z,12Z,15Z)-Octadecatrienoic acid (R07859, EC 3.1.1.4). Catalysed by secretory phospholipase A2: PLA2G12A (134910567), 134966362, PLA2G12B (135058064); cytosolic phospholipase A2: PLA2G4A (134957965); calcium-independent phospholipase A2: PLA2G6 (134958152).
- Phosphatidylcholine <=> Phosphatidate. Phosphatidylcholine + H2O <=> Phosphatidate + Choline (R01310, EC 3.1.4.4). Catalysed by phospholipase D1/2: PLD1 (134909415).
- Phosphatidylcholine <=> Phosphatidylserine. Phosphatidylcholine + L-Serine <=> Phosphatidylserine + Choline (R07377). Catalysed by phosphatidylserine synthase 1: PTDSS1 (134928438).
- Gentisate aldehyde <=> 2,5-Dihydroxybenzoate. 2,5-Dihydroxybenzoate + Hydrogen peroxide <=> Gentisate aldehyde + Oxygen + H2O (R02657, EC 1.2.3.1). Catalysed by aldehyde oxidase: 134944339.
- L-Phenylalanine <=> Phenethylamine. L-Phenylalanine <=> Phenethylamine + CO2 (R00699, EC 4.1.1.28). Catalysed by aromatic-L-amino-acid/L-tryptophan decarboxylase: DDC.
- 3-Phospho-D-glyceroyl phosphate <=> 2,3-Bisphospho-D-glycerate (R01662, EC 5.4.2.4). Catalysed by bisphosphoglycerate/phosphoglycerate mutase: BPGM.
- 2,3-Bisphospho-D-glycerate <=> 3-Phospho-D-glycerate. 2,3-Bisphospho-D-glycerate + Protein histidine <=> 3-Phospho-D-glycerate + Protein N(tau)-phospho-L-histidine (R01516, EC 5.4.2.11). Catalysed by bisphosphoglycerate/phosphoglycerate mutase: BPGM.
- GMP <=> GDP. GDP + H2O <=> GMP + Orthophosphate (R00328, EC 3.6.1.6). Catalysed by soluble calcium-activated nucleotidase 1: CANT1 (135056018); ectonucleoside triphosphate diphosphohydrolase 4: ENTPD4 (134936696).
- GDP <=> GTP. GTP + Pyruvate <=> GDP + Phosphoenolpyruvate (R00430, EC 2.7.1.40). Catalysed by pyruvate kinase: PKM.
- GTP <=> 3',5'-Cyclic GMP. GTP <=> 3',5'-Cyclic GMP + Diphosphate (R00434, EC 4.6.1.1, 4.6.1.2). Catalysed by adenylate cyclase 1: ADCY1 (134927772); adenylate cyclase 2: ADCY2 (134927797); adenylate cyclase 3: ADCY3 (134908862); adenylate cyclase 4: ADCY4 (134890929); adenylate cyclase 5: ADCY5 (134945043); adenylate cyclase 6: ADCY6 (135014638); adenylate cyclase 8: ADCY8 (134927172); adenylate cyclase 9: ADCY9 (134945618); guanylate cyclase soluble subunit alpha: GUCY1A1 (134920132), GUCY1A2 (135001253); guanylate cyclase soluble subunit beta: 134909287, GUCY1B1 (134920116); heat-stable enterotoxin receptor: GUCY2C (134958807); guanylate cyclase 2D/E: GUCY2D (134935995).
- 3',5'-Cyclic GMP <=> GMP. 3',5'-Cyclic GMP + H2O <=> GMP (R01234, EC 3.1.4.17, 3.1.4.35). Catalysed by rod cGMP-specific 3',5'-cyclic phosphodiesterase subunit alpha: 134935500; dual 3',5'-cyclic-AMP and -GMP phosphodiesterase 11: PDE11A (134944640); calcium/calmodulin-dependent 3',5'-cyclic nucleotide phosphodiesterase: PDE1C (134927720), PDE1A (134944615), PDE1B (135008493); rod cGMP-specific 3',5'-cyclic phosphodiesterase subunit beta: PDE6B (134911231); cone cGMP-specific 3',5'-cyclic phosphodiesterase subunit alpha': PDE6C (135056643); retinal rod rhodopsin-sensitive cGMP 3',5'-cyclic phosphodiesterase subunit delta: PDE6D (134909553); retinal rod rhodopsin-sensitive cGMP 3',5'-cyclic phosphodiesterase subunit gamma: PDE6G (135056226); retinal cone rhodopsin-sensitive cGMP 3',5'-cyclic phosphodiesterase subunit gamma: PDE6H (134958623); cGMP-specific 3',5'-cyclic phosphodiesterase: PDE5A (134916745); cGMP-dependent 3',5'-cyclic phosphodiesterase: PDE2A (134989208).
- Guanine <=> GMP. GMP + Diphosphate <=> Guanine + 5-Phospho-alpha-D-ribose 1-diphosphate (R01229, EC 2.4.2.8). Catalysed by hypoxanthine phosphoribosyltransferase: HPRT1 (134949092).
- Xanthine <=> Xanthosine 5'-phosphate. Xanthosine 5'-phosphate + Diphosphate <=> Xanthine + 5-Phospho-alpha-D-ribose 1-diphosphate (R02142, EC 2.4.2.8). Catalysed by hypoxanthine phosphoribosyltransferase: HPRT1.
- Xanthosine 5'-phosphate <=> Xanthosine. Xanthosine 5'-phosphate + H2O <=> Xanthosine + Orthophosphate (R02719, EC 3.1.3.5). Catalysed by 5'-nucleotidase: NT5C1B, NT5M, NT5C1A, NT5C2.
- 1,7-Dimethylxanthine <=> 1,7-Dimethyluric acid. 1,7-Dimethylxanthine + Oxygen + H2O <=> 1,7-Dimethyluric acid + Hydrogen peroxide (R07977, EC 1.17.3.2). Catalysed by xanthine dehydrogenase/oxidase: XDH.
- dGTP <=> dGMP. dGTP + H2O <=> dGMP + Diphosphate (R01855, EC 3.6.1.-). Catalysed by XTP/dITP diphosphohydrolase: ITPA (134957812).
- Deoxyguanosine <=> dGMP. ATP + Deoxyguanosine <=> ADP + dGMP (R01967, EC 2.7.1.113). Catalysed by deoxycitidine/deoxyadenosine/deoxyguanosine kinase: DCK (134915320), 135054826.
- Deoxyguanosine <=> dGMP. dGMP + H2O <=> Deoxyguanosine + Orthophosphate (R01968, EC 3.1.3.5, 3.1.3.89). Catalysed by 5'-nucleotidase: NT5C1B, NT5M, NT5C1A, NT5C2; 5'-deoxynucleotidase: HDDC2 (134909903).
- Tetrahydrofolate <=> 10-Formyltetrahydrofolate. 10-Formyltetrahydrofolate + NADP+ + H2O <=> Tetrahydrofolate + CO2 + NADPH + H+ (R00941, EC 1.5.1.6). Catalysed by formyltetrahydrofolate dehydrogenase: ALDH1L2 (134932909), ALDH1L1 (134958530).
- 5,10-Methylenetetrahydrofolate <=> 5-Methyltetrahydrofolate. 5-Methyltetrahydrofolate + NADP+ <=> 5,10-Methylenetetrahydrofolate + NADPH + H+ (R01224, EC 1.5.1.53). Catalysed by methylenetetrahydrofolate reductase (NADPH): MTHFR (134966830).
- Tetrahydrofolate <=> 5,10-Methenyltetrahydrofolate. 5'-Phosphoribosylglycinamide + 5,10-Methenyltetrahydrofolate + H2O <=> 5'-Phosphoribosyl-N-formylglycinamide + Tetrahydrofolate (R04326, EC 2.1.2.2). Catalysed by phosphoribosylamine--glycine ligase / phosphoribosylglycinamide formyltransferase / phosphoribosylformylglycinamidine cyclo-ligase: GART.
- Thiosulfate <=> Sulfite. Thiosulfate + Cyanide ion <=> Sulfite + Thiocyanate (R01931, EC 2.8.1.1). Catalysed by thiosulfate/3-mercaptopyruvate sulfurtransferase: MPST.
- AMP <=> Adenosine. ATP + Adenosine <=> ADP + AMP (R00185, EC 2.7.1.20). Catalysed by adenosine kinase: ADK (135055055).
- AMP <=> Adenine. AMP + Diphosphate <=> Adenine + 5-Phospho-alpha-D-ribose 1-diphosphate (R00190, EC 2.4.2.7). Catalysed by adenine phosphoribosyltransferase: APRT (134893027).
- ATP <=> 3',5'-Cyclic AMP. ATP <=> 3',5'-Cyclic AMP + Diphosphate (R00089, EC 4.6.1.1). Catalysed by adenylate cyclase 1: ADCY1; adenylate cyclase 2: ADCY2; adenylate cyclase 3: ADCY3; adenylate cyclase 4: ADCY4; adenylate cyclase 5: ADCY5; adenylate cyclase 6: ADCY6; adenylate cyclase 8: ADCY8; adenylate cyclase 9: ADCY9.
- 3',5'-Cyclic AMP <=> AMP. 3',5'-Cyclic AMP + H2O <=> AMP (R00191, EC 3.1.4.17, 3.1.4.53). Catalysed by cAMP-specific phosphodiesterase 4: PDE4C (134909358), PDE4A (134936367), PDE4B (134957339), PDE4D (135056946); dual 3',5'-cyclic-AMP and -GMP phosphodiesterase 11: PDE11A; calcium/calmodulin-dependent 3',5'-cyclic nucleotide phosphodiesterase: PDE1C, PDE1A, PDE1B; cGMP-dependent 3',5'-cyclic phosphodiesterase: PDE2A; high affinity cAMP-specific 3',5'-cyclic phosphodiesterase 7: PDE7B (134909946), PDE7A (134928276); high affinity cAMP-specific and IBMX-insensitive 3',5'-cyclic phosphodiesterase 8: PDE8A (134931995), PDE8B (135057983).
- dATP <=> dADP. dATP + Pyruvate <=> dADP + Phosphoenolpyruvate (R01138, EC 2.7.1.40). Catalysed by pyruvate kinase: PKM.
- dADP <=> dAMP. ATP + dAMP <=> ADP + dADP (R01547, EC 2.7.4.3). Catalysed by adenylate kinase: AK6.
- dAMP <=> Deoxyadenosine. dAMP + H2O <=> Deoxyadenosine + Orthophosphate (R02088, EC 3.1.3.5, 3.1.3.89). Catalysed by 5'-nucleotidase: NT5C1B, NT5M, NT5C1A, NT5C2; 5'-deoxynucleotidase: HDDC2.
- Deoxyadenosine <=> Deoxyinosine. Deoxyadenosine + H2O <=> Deoxyinosine + Ammonia (R02556, EC 3.5.4.4). Catalysed by adenosine deaminase: ADA.
- dAMP <=> Deoxyadenosine. ATP + Deoxyadenosine <=> ADP + dAMP (R02089, EC 2.7.1.76). Catalysed by deoxycitidine/deoxyadenosine/deoxyguanosine kinase: DCK, 135054826.
- Hydrogen sulfide <=> S-Sulfanylglutathione. Hydrogen sulfide + Glutathione + Quinone <=> S-Sulfanylglutathione + Hydroquinone (R11929, EC 1.8.5.8). Catalysed by eukaryotic sulfide quinone oxidoreductase: SQOR (134932013).
- 1-(5'-Phosphoribosyl)-5-amino-4-imidazolecarboxamide <=> 5-Amino-4-imidazolecarboxyamide. 1-(5'-Phosphoribosyl)-5-amino-4-imidazolecarboxamide + Diphosphate <=> 5-Amino-4-imidazolecarboxyamide + 5-Phospho-alpha-D-ribose 1-diphosphate (R04378, EC 2.4.2.7). Catalysed by adenine phosphoribosyltransferase: APRT.
- IMP <=> Hypoxanthine. IMP + Diphosphate <=> Hypoxanthine + 5-Phospho-alpha-D-ribose 1-diphosphate (R01132, EC 2.4.2.8). Catalysed by hypoxanthine phosphoribosyltransferase: HPRT1.
- IMP <=> GMP. IMP + Ammonia + NADP+ <=> GMP + NADPH + H+ (R01134, EC 1.7.1.7). Catalysed by GMP reductase: GMPR2 (134893055), GMPR (134928008).
- 3-Methyl-2-oxobutanoic acid <=> [Dihydrolipoyllysine-residue (2-methylpropanoyl)transferase] S-(2-methylpropanoyl)dihydrolipoyllysine. 3-Methyl-2-oxobutanoic acid + Enzyme N6-(lipoyl)lysine <=> [Dihydrolipoyllysine-residue (2-methylpropanoyl)transferase] S-(2-methylpropanoyl)dihydrolipoyllysine + CO2 (R01701, EC 1.2.4.4). Catalysed by 2-oxoisovalerate dehydrogenase E1 component subunit alpha: BCKDHA.
- 2-Oxobutanoate <=> 2-(alpha-Hydroxypropyl)thiamine diphosphate. 2-Oxobutanoate + Thiamin diphosphate <=> 2-(alpha-Hydroxypropyl)thiamine diphosphate + CO2 (R10996, EC 1.2.4.4). Catalysed by 2-oxoisovalerate dehydrogenase E1 component subunit alpha: BCKDHA.
- 2-(alpha-Hydroxypropyl)thiamine diphosphate <=> Enzyme N6-(S-propyldihydrolipoyl)lysine. 2-(alpha-Hydroxypropyl)thiamine diphosphate + Enzyme N6-(lipoyl)lysine <=> Enzyme N6-(S-propyldihydrolipoyl)lysine + Thiamin diphosphate (R10997, EC 1.2.4.4). Catalysed by 2-oxoisovalerate dehydrogenase E1 component subunit alpha: BCKDHA.
- (S)-3-Methyl-2-oxopentanoic acid <=> [Dihydrolipoyllysine-residue (2-methylpropanoyl)transferase] S-(2-methylbutanoyl)dihydrolipoyllysine. (S)-3-Methyl-2-oxopentanoic acid + Enzyme N6-(lipoyl)lysine <=> [Dihydrolipoyllysine-residue (2-methylpropanoyl)transferase] S-(2-methylbutanoyl)dihydrolipoyllysine + CO2 (R04225, EC 1.2.4.4). Catalysed by 2-oxoisovalerate dehydrogenase E1 component subunit alpha: BCKDHA.
- (S)-2-Methylbutanoyl-CoA <=> [Dihydrolipoyllysine-residue (2-methylpropanoyl)transferase] S-(2-methylbutanoyl)dihydrolipoyllysine. (S)-2-Methylbutanoyl-CoA + Enzyme N6-(dihydrolipoyl)lysine <=> CoA + [Dihydrolipoyllysine-residue (2-methylpropanoyl)transferase] S-(2-methylbutanoyl)dihydrolipoyllysine (R03174, EC 2.3.1.168). Catalysed by 2-oxoisovalerate dehydrogenase E2 component (dihydrolipoyl transacylase): DBT.
- D-Fructose <=> D-Fructose 6-phosphate. ATP + D-Fructose <=> ADP + D-Fructose 6-phosphate (R00760, EC 2.7.1.1). Catalysed by hexokinase: 134936833, 135058077.
- D-Fructose 1-phosphate <=> Glycerone phosphate. D-Fructose 1-phosphate <=> Glycerone phosphate + D-Glyceraldehyde (R02568, EC 4.1.2.13). Catalysed by fructose-bisphosphate aldolase, class I: ALDOA, ALDOC, 135054952.
- alpha-D-Glucose <=> beta-D-Glucose (R01602, EC 5.1.3.3). Catalysed by aldose 1-epimerase: GALM.
- beta-D-Glucose <=> beta-D-Glucose 6-phosphate. ATP + beta-D-Glucose <=> ADP + beta-D-Glucose 6-phosphate (R01600, EC 2.7.1.1, 2.7.1.2). Catalysed by hexokinase: 134936833, 135058077; glucokinase: GCK.
- beta-D-Glucose <=> beta-D-Glucose 6-phosphate. beta-D-Glucose + ADP <=> beta-D-Glucose 6-phosphate + AMP (R09086, EC 2.7.1.147). Catalysed by ADP-dependent glucokinase: 134910217.
- alpha-D-Glucose 6-phosphate <=> alpha-D-Glucose. alpha-D-Glucose 6-phosphate + H2O <=> alpha-D-Glucose + Orthophosphate (R01788, EC 3.1.3.9). Catalysed by glucose-6-phosphatase: G6PC1 (135055713), 135055714.
- (Man)1 (Ser/Thr)1 <=> (GlcNAc)1 (Man)1 (Ser/Thr)1. UDP-N-acetyl-D-glucosamine + G13027 <=> UDP + G13026 (R07619, EC 2.4.1.-). Catalysed by beta-1,2-N-acetylglucosaminyltransferase: POMGNT1 (134980533).
- (GlcNAc)1 (Man)1 (Ser/Thr)1 <=> (GlcNAc)2 (Man)1 (Ser/Thr)1. UDP-N-acetyl-D-glucosamine + G13026 <=> UDP + G13028 (R07621, EC 2.4.1.-). Catalysed by mannosyl alpha-1,6-glycoprotein beta-1,6-N-acetyl-glucosaminyltransferase, isozyme B: MGAT5B.
- CMP <=> Cytidine. CMP + H2O <=> Cytidine + Orthophosphate (R00511, EC 3.1.3.5). Catalysed by 5'-nucleotidase: NT5C1B, NT5M, NT5C1A, NT5C2.
- CMP <=> Cytidine. ATP + Cytidine <=> ADP + CMP (R00513, EC 2.7.1.48). Catalysed by uridine kinase: 134908800, UCK1 (134948656), UCK2 (134957973), UCKL1 (135055306).
- CMP <=> Cytidine. UTP + Cytidine <=> UDP + CMP (R00516). Catalysed by uridine kinase: 134908800, UCK1, UCK2, UCKL1.
- CMP <=> Cytidine. GTP + Cytidine <=> GDP + CMP (R00517, EC 2.7.1.48). Catalysed by uridine kinase: 134908800, UCK1, UCK2, UCKL1.
- CMP <=> Cytidine. dATP + Cytidine <=> dADP + CMP (R01548). Catalysed by uridine kinase: 134908800, UCK1, UCK2, UCKL1.
- CMP <=> Cytidine. dGTP + Cytidine <=> dGDP + CMP (R02091). Catalysed by uridine kinase: 134908800, UCK1, UCK2, UCKL1.
- CMP <=> Cytidine. dCTP + Cytidine <=> dCDP + CMP (R02371). Catalysed by uridine kinase: 134908800, UCK1, UCK2, UCKL1.
- CMP <=> Cytidine. dUTP + Cytidine <=> dUDP + CMP (R02372). Catalysed by uridine kinase: 134908800, UCK1, UCK2, UCKL1.
- CDP <=> CMP. ATP + CMP <=> ADP + CDP (R00512, EC 2.7.4.14). Catalysed by UMP-CMP kinase: CMPK1.
- dUDP <=> dUMP. ATP + dUMP <=> ADP + dUDP (R02098, EC 2.7.4.9). Catalysed by dTMP kinase: DTYMK.
- D-Proline <=> 1-Pyrroline-2-carboxylate. D-Proline + Oxygen <=> 1-Pyrroline-2-carboxylate + Hydrogen peroxide (R02894, EC 1.4.3.3). Catalysed by D-amino-acid oxidase: DAO.
- (S)-2,3,4,5-Tetrahydropyridine-2-carboxylate <=> L-Pipecolate. L-Pipecolate + Oxygen <=> (S)-2,3,4,5-Tetrahydropyridine-2-carboxylate + Hydrogen peroxide (R02204, EC 1.5.3.7). Catalysed by sarcosine oxidase / L-pipecolate oxidase: PIPOX.
- L-Serine <=> Dehydroalanine. L-Serine <=> Dehydroalanine + H2O (R00590, EC 4.3.1.17). Catalysed by L-serine/L-threonine ammonia-lyase: SDS.
- L-Serine <=> L-Cysteine. L-Serine + Hydrogen sulfide <=> L-Cysteine + H2O (R00891, EC 4.2.1.22). Catalysed by cystathionine beta-synthase: CBS.
- L-Serine <=> 5,10-Methylenetetrahydromethanopterin. L-Serine + 5,6,7,8-Tetrahydromethanopterin <=> 5,10-Methylenetetrahydromethanopterin + Glycine + H2O (R09099, EC 2.1.2.1). Catalysed by glycine hydroxymethyltransferase: SHMT1, SHMT2.
- Uroporphyrinogen I <=> Coproporphyrinogen I. Uroporphyrinogen I <=> Coproporphyrinogen I + 4 CO2 (R04972, EC 4.1.1.37). Catalysed by uroporphyrinogen decarboxylase: UROD.
- L-Proline <=> Hydroxyproline. L-Proline + 2-Oxoglutarate + Oxygen <=> Hydroxyproline + Succinate + CO2 (R01252, EC 1.14.11.2). Catalysed by prolyl 4-hydroxylase: P4HA2 (134933175).
- Hydroxyproline <=> L-1-Pyrroline-3-hydroxy-5-carboxylate. Hydroxyproline + NAD+ <=> L-1-Pyrroline-3-hydroxy-5-carboxylate + NADH + H+ (R03291, EC 1.5.1.2). Catalysed by pyrroline-5-carboxylate reductase: PYCR1.
- Hydroxyproline <=> L-1-Pyrroline-3-hydroxy-5-carboxylate. Hydroxyproline + NADP+ <=> L-1-Pyrroline-3-hydroxy-5-carboxylate + NADPH + H+ (R03293, EC 1.5.1.2). Catalysed by pyrroline-5-carboxylate reductase: PYCR1.
- alpha-D-Ribose 1-phosphate <=> D-Ribose 5-phosphate (R01057, EC 5.4.2.2, 5.4.2.7). Catalysed by phosphoglucomutase / phosphopentomutase: PGM2.
- UMP <=> Uridine. UMP + H2O <=> Uridine + Orthophosphate (R00963, EC 3.1.3.5). Catalysed by 5'-nucleotidase: NT5C1B, NT5M, NT5C1A, NT5C2.
- UMP <=> Uridine. UTP + Uridine <=> UDP + UMP (R00967). Catalysed by uridine kinase: 134908800, UCK1, UCK2, UCKL1.
- UMP <=> Uridine. GTP + Uridine <=> GDP + UMP (R00968, EC 2.7.1.48). Catalysed by uridine kinase: 134908800, UCK1, UCK2, UCKL1.
- UMP <=> Uridine. ITP + Uridine <=> IDP + UMP (R00970). Catalysed by uridine kinase: 134908800, UCK1, UCK2, UCKL1.
- UMP <=> Uridine. dGTP + Uridine <=> dGDP + UMP (R01880). Catalysed by uridine kinase: 134908800, UCK1, UCK2, UCKL1.
- UMP <=> Uridine. dTTP + Uridine <=> dTDP + UMP (R02097). Catalysed by uridine kinase: 134908800, UCK1, UCK2, UCKL1.
- UMP <=> Uridine. dCTP + Uridine <=> dCDP + UMP (R02327). Catalysed by uridine kinase: 134908800, UCK1, UCK2, UCKL1.
- UMP <=> Uridine. dUTP + Uridine <=> dUDP + UMP (R02332). Catalysed by uridine kinase: 134908800, UCK1, UCK2, UCKL1.
- 1-Phosphatidyl-D-myo-inositol <=> Inositol 1-phosphate. 1-Phosphatidyl-D-myo-inositol + H2O <=> Inositol 1-phosphate + 1,2-Diacyl-sn-glycerol (R03332, EC 3.1.4.11). Catalysed by phosphatidylinositol phospholipase C, gamma-1: 134927147, PLCG1; phosphatidylinositol phospholipase C, delta: PLCD4; phosphatidylinositol phospholipase C, beta: PLCB4, PLCB1, PLCB3, PLCB2; phosphatidylinositol phospholipase C, eta: PLCH2.
- Inositol 1-phosphate <=> myo-Inositol. Inositol 1-phosphate + H2O <=> myo-Inositol + Orthophosphate (R01185, EC 3.1.3.25). Catalysed by myo-inositol-1(or 4)-monophosphatase: IMPA2, IMPA1.
- myo-Inositol + CDP-diacylglycerol <=> 1-Phosphatidyl-D-myo-inositol. CDP-diacylglycerol + myo-Inositol <=> CMP + 1-Phosphatidyl-D-myo-inositol (R01802, EC 2.7.8.11). Catalysed by CDP-diacylglycerol--inositol 3-phosphatidyltransferase: CDIPT (134945777).
- 1-Phosphatidyl-D-myo-inositol <=> 1-Phosphatidyl-1D-myo-inositol 3-phosphate. ATP + 1-Phosphatidyl-D-myo-inositol <=> ADP + 1-Phosphatidyl-1D-myo-inositol 3-phosphate (R03362, EC 2.7.1.137). Catalysed by phosphatidylinositol 3-kinase: PIK3C3 (135054835).
- 1-Phosphatidyl-D-myo-inositol <=> 1-Phosphatidyl-1D-myo-inositol 3-phosphate. 1-Phosphatidyl-1D-myo-inositol 3-phosphate + H2O <=> 1-Phosphatidyl-D-myo-inositol + Orthophosphate (R03363, EC 3.1.3.64, 3.1.3.67). Catalysed by myotubularin: MTM1 (134949044); phosphatidylinositol-3,4,5-trisphosphate 3-phosphatase and dual-specificity protein phosphatase PTEN: PTEN (135056478).
- 1-Phosphatidyl-D-myo-inositol <=> 1-Phosphatidyl-1D-myo-inositol 4-phosphate. 1-Phosphatidyl-1D-myo-inositol 4-phosphate + H2O <=> 1-Phosphatidyl-D-myo-inositol + Orthophosphate (R11680, EC 3.1.3.-). Catalysed by phosphatidylinositol 4-phosphatase: SACM1L (134927761); phosphatidylinositol 4-phosphatase: INPP5F (135056920).
- 1-Phosphatidyl-1D-myo-inositol 4-phosphate <=> 1-Phosphatidyl-D-myo-inositol 4,5-bisphosphate. 1-Phosphatidyl-D-myo-inositol 4,5-bisphosphate + H2O <=> 1-Phosphatidyl-1D-myo-inositol 4-phosphate + Orthophosphate (R04404, EC 3.1.3.36). Catalysed by inositol polyphosphate 5-phosphatase INPP5B/F: OCRL (134949645); synaptojanin: SYNJ1 (135050200).
- 1-Phosphatidyl-1D-myo-inositol 3,4-bisphosphate <=> 1-Phosphatidyl-1D-myo-inositol 3-phosphate. 1-Phosphatidyl-1D-myo-inositol 3,4-bisphosphate + H2O <=> 1-Phosphatidyl-1D-myo-inositol 3-phosphate + Orthophosphate (R07299, EC 3.1.3.66). Catalysed by inositol polyphosphate-4-phosphatase: INPP4B, INPP4A.
- (GlcN)1 (Ino(acyl)-P)1 (Man)4 (EtN)1 (P)1 <=> (GlcN)1 (Ino(acyl)-P)1 (Man)4 (EtN)2 (P)2. Phosphatidylethanolamine + G00140 <=> 1,2-Diacyl-sn-glycerol + G00141 (R05923, EC 2.7.-.-). Catalysed by GPI ethanolamine phosphate transferase 2/3 subunit F: PIGF.
- (GlcN)1 (Ino(acyl)-P)1 (Man)4 (EtN)2 (P)2 <=> (GlcN)1 (Ino(acyl)-P)1 (Man)4 (EtN)3 (P)3. Phosphatidylethanolamine + G00141 <=> 1,2-Diacyl-sn-glycerol + G00151 (R05924, EC 2.7.-.-). Catalysed by GPI ethanolamine phosphate transferase 2/3 subunit F: PIGF.
- alpha,alpha-Trehalose <=> D-Glucose. alpha,alpha-Trehalose + H2O <=> 2 D-Glucose (R00010, EC 3.2.1.28). Catalysed by alpha,alpha-trehalase: TREH (134966603).
- UDP-glucuronate <=> D-Glucuronate. UDP-glucuronate + H2O <=> UDP + D-Glucuronate (R08615, EC 2.4.1.17). Catalysed by glucuronosyltransferase: 134911739.
- D-Glucuronolactone <=> D-Glucarate. D-Glucuronolactone + NAD+ + 2 H2O <=> D-Glucarate + NADH + H+ (R02957, EC 1.2.1.3). Catalysed by aldehyde dehydrogenase (NAD+): ALDH16A1, ALDH2; aldehyde dehydrogenase family 9 member A1: ALDH9A1; aldehyde dehydrogenase family 7 member A1: ALDH7A1.
- (GlcNAc)3 (Man)3 (Asn)1 <=> (GlcNAc)3 (LFuc)1 (Man)3 (Asn)1. GDP-L-fucose + G00014 <=> GDP + G10770 (R09319, EC 2.4.1.68). Catalysed by glycoprotein 6-alpha-L-fucosyltransferase: FUT8.
- Indole-3-acetaldehyde <=> Indole-3-acetate. Indole-3-acetaldehyde + NAD+ + H2O <=> Indole-3-acetate + NADH + H+ (R02678, EC 1.2.1.3). Catalysed by aldehyde dehydrogenase (NAD+): ALDH16A1, ALDH2; aldehyde dehydrogenase family 9 member A1: ALDH9A1; aldehyde dehydrogenase family 7 member A1: ALDH7A1.
- L-Kynurenine <=> 4-(2-Aminophenyl)-2,4-dioxobutanoate. L-Kynurenine + 2-Oxoglutarate <=> 4-(2-Aminophenyl)-2,4-dioxobutanoate + L-Glutamate (R01956, EC 2.6.1.7). Catalysed by kynurenine---oxoglutarate transaminase / cysteine-S-conjugate beta-lyase / glutamine---phenylpyruvate transaminase: KYAT1.
- 1-Methylnicotinamide <=> N1-Methyl-4-pyridone-5-carboxamide. 1-Methylnicotinamide + Oxygen + H2O <=> N1-Methyl-4-pyridone-5-carboxamide + Hydrogen peroxide + H+ (R04085, EC 1.2.3.1). Catalysed by aldehyde oxidase: 134944339.
- 1-Methylnicotinamide <=> N1-Methyl-2-pyridone-5-carboxamide. 1-Methylnicotinamide + Oxygen + H2O <=> N1-Methyl-2-pyridone-5-carboxamide + Hydrogen peroxide + H+ (R08408, EC 1.2.3.1). Catalysed by aldehyde oxidase: 134944339.
- Nicotinate D-ribonucleotide <=> Deamino-NAD+. Deamino-NAD+ + H2O <=> AMP + Nicotinate D-ribonucleotide (R03004, EC 3.6.1.22). Catalysed by NAD+ diphosphatase: NUDT12 (135061800).
- Nicotinate D-ribonucleotide <=> Nicotinate D-ribonucleoside. Nicotinate D-ribonucleotide + H2O <=> Nicotinate D-ribonucleoside + Orthophosphate (R03346, EC 3.1.3.5). Catalysed by 5'-nucleotidase: NT5C1B, NT5M, NT5C1A, NT5C2.
- NAD+ <=> NADP+. ATP + NAD+ <=> ADP + NADP+ (R00104, EC 2.7.1.23). Catalysed by NAD+ kinase: NADK (134966370).
- NAD+ <=> Nicotinamide. NAD+ + Histone N6-acetyl-L-lysine + H2O <=> Nicotinamide + Histone-L-lysine + O-Acetyl-ADP-ribose + H+ (R10633, EC 2.3.1.286). Catalysed by NAD-dependent protein deacetylase sirtuin 5: SIRT5 (134927997).
- NAD+ <=> Nicotinamide. NAD+ + Protein N6-acetyl-L-lysine + H2O <=> Nicotinamide + Protein lysine + O-Acetyl-ADP-ribose + H+ (R10634, EC 2.3.1.286). Catalysed by NAD-dependent protein deacetylase sirtuin 5: SIRT5.
- NAD+ <=> NADP+. NADPH + NAD+ + H+ <=> NADP+ + NADH + H+ (R13176, EC 7.1.1.1). Catalysed by proton-translocating NAD(P)+ transhydrogenase: NNT (135056510).
- dGDP <=> dGTP. dGTP + Pyruvate <=> dGDP + Phosphoenolpyruvate (R01858, EC 2.7.1.40). Catalysed by pyruvate kinase: PKM.
- dCDP <=> dCMP. ATP + dCMP <=> ADP + dCDP (R01665, EC 2.7.4.14). Catalysed by UMP-CMP kinase: CMPK1.
